One subsystem of SRR9220433.asm1 (Gibbons-Lab/2021_microbiome_course_data), a genome-scale metabolic model of an organism or community that the file does not name: 47 reactions and 20 genes.
The model file names no subsystems; reactions are grouped by the subsystem or pathway that their identifiers have in BiGG, VMH, KEGG or MetaCyc, so a group may be only a fragment of its pathway.

- AMP + Inorganic triphosphate <=> ADP + Diphosphate in the cytosol. Adenylate kinase (Inorganic triphosphate) (EC 2.7.4.3), encoded by k141_123_21.
- AMP + Inorganic triphosphate <=> ADP + Diphosphate in the cytosol. Adenylate kinase (Inorganic triphosphate), encoded by k141_123_21.
- 5-amino-1-(5-phospho-D-ribosyl)imidazole + ATP + Bicarbonate => 5-amino-1-(5-phospho-D-ribosyl)imidazole-4-carboxylate + ADP + H+ + Phosphate in the cytosol. NCAIR synthetase and NCAIR mutase, encoded by k141_58_23 and k141_58_24.
- ATP + Pyridoxamine => ADP + Pyridoxamine 5'-phosphate + H+ in the cytosol. ATP pyridoxal 5'-phosphotransferase, encoded by k141_34_151.
- ATP + CO2 + Ammonium => ADP + Carbamoyl phosphate + 2 H+ in the cytosol. Carbamate kinase, encoded by k141_102_281 or k141_98_30.
- L-Aspartate + Carbamoyl phosphate => N-Carbamoyl-L-aspartate + H+ + Phosphate in the cytosol. Aspartate carbamoyltransferase, encoded by k141_86_15.
- Cytidine + DTTP <=> CMP + DTDP + H+ in the cytosol. DTTP cytidine 5'-phosphotransferase, encoded by k141_34_182.
- ATP + Ammonium + UTP => ADP + CTP + 2 H+ + Phosphate in the cytosol. CTP synthase  NH3 (EC 6.3.4.2), encoded by k141_102_386.
- ATP + Cytidine => ADP + CMP + H+ in the cytosol. Cytidine kinase (ATP), encoded by k141_34_182.
- Cytidine + GTP => CMP + GDP + H+ in the cytosol. Cytidine kinase (GTP), encoded by k141_34_182.
- Cytidine + DGTP <=> CMP + DGDP + H+ in the cytosol. Cytidylate kinase (dCMP,dGTP), encoded by k141_34_182.
- Cytidine + DATP => CMP + DADP + H+ in the cytosol. DATP cytidine 5'-phosphotransferase, encoded by k141_34_182.
- DATP + Uridine => DADP + UMP + H+ in the cytosol. DATP uridine 5'-phosphotransferase, encoded by k141_34_182.
- Cytidine + DCTP => CMP + DCDP + H+ in the cytosol. DCTP cytidine 5'-phosphotransferase, encoded by k141_34_182.
- DGTP + Uridine => DGDP + UMP + H+ in the cytosol. DGTP uridine 5'-phosphotransferase, encoded by k141_34_182.
- (S)-Dihydroorotate + NAD+ => H+ + NADH + Orotate in the cytosol. Dihydoorotic acid dehydrogenase NAD, encoded by k141_31_70.
- ATP + Deoxyribose => 2-Deoxy-D-ribose 5-phosphate + ADP + H+ in the cytosol. Deoxyribokinase, encoded by k141_76_4.
- DTTP + Uridine => DTDP + UMP + H+ in the cytosol. DTTP uridine 5'-phosphotransferase, encoded by k141_34_182.
- Cytidine + DUTP => CMP + DUDP + H+ in the cytosol. DUTP cytidine 5'-phosphotransferase, encoded by k141_34_182.
- DUTP + H2O => DUMP + Diphosphate + H+ in the cytosol. DUTP diphosphatase, encoded by k141_62_36.
- DUMP + H2O => Deoxyuridine + Phosphate in the cytosol. 5'-nucleotidase (dUMP), encoded by k141_92_75.
- Deoxyuridine + Phosphate <=> 2-Deoxy-D-ribose 1-phosphate + Uracil in the cytosol. Deoxyuridine phosphorylase, encoded by k141_45_4 or k141_45_6.
- Deoxyadenosine + Phosphate <=> 2-Deoxy-D-ribose 1-phosphate + Adenine in the cytosol. Purine-nucleoside phosphorylase (Deoxyadenosine), encoded by k141_45_6.
- Deoxyguanosine + Phosphate <=> 2-Deoxy-D-ribose 1-phosphate + Guanine in the cytosol. Purine-nucleoside phosphorylase (Deoxyguanosine), encoded by k141_45_6.
- Deoxyinosine + Phosphate <=> 2-Deoxy-D-ribose 1-phosphate + Hypoxanthine in the cytosol. Purine-nucleoside phosphorylase (Deoxyinosine), encoded by k141_45_6.
- Inosine + Phosphate <=> Hypoxanthine + Alpha-D-Ribose 1-phosphate in the cytosol. Purine-nucleoside phosphorylase (Inosine), encoded by k141_45_6.
- Adenosine + Phosphate <=> Adenine + Alpha-D-Ribose 1-phosphate in the cytosol. Purine-nucleoside phosphorylase (Adenosine), encoded by k141_45_6.
- Phosphate + Xanthosine <=> Alpha-D-Ribose 1-phosphate + Xanthine in the cytosol. Purine-nucleoside phosphorylase (Xanthosine), encoded by k141_45_6.
- Cytidine + Phosphate <=> Cytosine + Alpha-D-Ribose 1-phosphate in the cytosol. Pyrimidine-nucleoside phosphorylase (cytosine), encoded by k141_45_4.
- DUTP + Uridine => DUDP + UMP + H+ in the cytosol. DUTP uridine 5'-phosphotransferase, encoded by k141_34_182.
- ATP + L-Glutamate + TRNA (Glu) => AMP + L-Glutamyl-tRNA(Glu) + Diphosphate in the cytosol. Glutamyl-tRNA synthetase, encoded by k141_112_132.
- 5-Methylcytosine + H2O + H+ => Ammonium + Thymine in the cytosol. 5-Methylcytosine aminohydrolase (EC 3.5.4.1), encoded by k141_112_297 or k141_98_16.
- DITP(4-) + H2O => DIMP C10H12N4O7P + Diphosphate + H+ in the cytosol. Nucleoside triphosphate pyrophosphorylase (ditp), encoded by k141_102_195.
- H2O + XTP => Diphosphate + Xanthosine 5'-phosphate + H+ in the cytosol. Nucleoside triphosphate pyrophosphorylase (xtp), encoded by k141_102_195.
- DGTP + H2O => DGMP + Diphosphate + H+ in the cytosol. Nucleoside triphosphate pyrophosphorylase (dgtp), encoded by k141_102_195.
- GTP + H2O => GMP + Diphosphate + H+ in the cytosol. Nucleoside triphosphate pyrophosphorylase (gtp), encoded by k141_102_195.
- H2O + UTP => Diphosphate + UMP + H+ in the cytosol. Nucleoside triphosphate pyrophosphorylase (utp), encoded by k141_102_195.
- H2O + ITP => IMP + Diphosphate + H+ in the cytosol. Nucleoside triphosphate pyrophosphorylase (itp), encoded by k141_102_195.
- Guanosine + Phosphate => Guanine + Alpha-D-Ribose 1-phosphate in the cytosol. Purine-nucleoside phosphorylase (Guanosine), encoded by k141_45_6.
- Phosphate + Uridine => Alpha-D-Ribose 1-phosphate + Uracil in the cytosol. Pyrimidine-nucleoside phosphorylase (uracil), encoded by k141_45_4.
- Cytidine + UTP => CMP + UDP + H+ in the cytosol. UTP cytidine 5'-phosphotransferase, encoded by k141_34_182.
- DCTP + Uridine => DCDP + UMP + H+ in the cytosol. DCTP uridine 5'-phosphotransferase, encoded by k141_34_182.
- Uridine + UTP => UDP + UMP + H+ in the cytosol. UTP uridine 5'-phosphotransferase, encoded by k141_34_182.
- ATP + Uridine => ADP + UMP + H+ in the cytosol. Uridine kinase (ATP:Uridine), encoded by k141_34_182.
- GTP + Uridine => GDP + UMP + H+ in the cytosol. Uridine kinase (GTP:Uridine), encoded by k141_34_182.
- ITP + Uridine => IDP + UMP + H+ in the cytosol. Uridine kinase (ITP:Uridine), encoded by k141_34_182.
- Cytidine + ITP => CMP + IDP + H+ in the cytosol. ITP cytidine 5'-phosphotransferase, encoded by k141_113_43.

Genes: k141_123_21, k141_58_23, k141_58_24, k141_86_15, k141_34_151, k141_102_281, k141_98_30, k141_34_182, k141_102_386, k141_31_70, k141_76_4, k141_45_4, k141_45_6, k141_62_36, k141_112_132, k141_112_297, k141_98_16, k141_92_75, k141_102_195, k141_113_43

Subsystem: Nucleotide Metabolism